NAD metabolism in Varibaculum cambriense DSM 15806
Subsystem of AGORA2 Varibaculum cambriense DSM 15806, a genome-scale metabolic model of Varibaculum cambriense DSM 15806, version 2.01. It holds 12 reactions and 8 genes.

1. NAD Kinase, EC 2.7.1.23
   ATP + NAD+ => ADP + H+ + NADP+  (cytosol)
   Genes: g.207318.CDS.487

2. NAD kinase (dTTP), EC 2.7.1.23
   dTTP + NAD+ => dTDP + H+ + NADP+  (cytosol)
   Genes: g.207318.CDS.487

3. nicotinamide-nucleotide adenylyltransferase, EC 2.7.7.1, 2.7.7.18
   ATP + H+ + NMN => NAD+ + Diphosphate  (cytosol)
   Genes: g.207318.CDS.1125

4. NMN phosphatase, EC 3.1.3.2
   ADP + H+ + NMN => ATP + N-Ribosylnicotinamide  (cytosol)
   Genes: g.207318.CDS.1306

5. Nicotinate-Nucleotide Diphosphorylase (Carboxylating), EC 2.4.2.19
   2 H+ + 5-Phospho-alpha-D-ribose 1-diphosphate + quinolinate(2-) => CO2 + Nicotinate D-ribonucleotide + Diphosphate  (cytosol)
   Genes: g.207318.CDS.1184

6. Nicotinate-Nucleotide Adenylyltransferase, EC 2.7.7.1, 2.7.7.18
   ATP + H+ + Nicotinate D-ribonucleotide => Deamino-NAD+ + Diphosphate  (cytosol)
   Genes: g.207318.CDS.1125 or g.207318.CDS.1125

7. NAD synthase (nh3), EC 6.3.1.5, 6.3.5.1
   ATP + Deamino-NAD+ + Ammonium => AMP + H+ + NAD+ + Diphosphate  (cytosol)
   Genes: g.207318.CDS.316

8. NAD Synthase (Glutamine-Hydrolysing), EC 6.3.5.1
   ATP + Deamino-NAD+ + L-glutamine + H2O => AMP + L-glutamate + H+ + NAD+ + Diphosphate  (cytosol)
   Genes: g.207318.CDS.316

9. Nicotinate-nucleotide dimethylbenzimidazole phosphoribosyltransferase, EC 2.4.2.21
   5,6-Dimethylbenzimidazole + Nicotinate D-ribonucleotide => N1-(5-Phospho-alpha-D-ribosyl)-5,6-dimethylbenzimidazole + H+ + Nicotinate  (cytosol)

10. NAPRTase, EC 2.4.2.11
   H+ + Nicotinate + 5-Phospho-alpha-D-ribose 1-diphosphate => Nicotinate D-ribonucleotide + Diphosphate  (cytosol)
   Genes: g.207318.CDS.1336

11. NAD(P) transhydrogenase (B-specific), EC 1.6.1.1
   NAD+ + NADPH <=> NADH + NADP+  (cytosol)
   Genes: g.207318.CDS.620 or g.207318.CDS.29

12. NAD(P) transhydrogenase, EC 1.6.1.1
   2 H+ [extracellular space] + NADH [cytosol] + NADP+ [cytosol] => 2 H+ [cytosol] + NAD+ [cytosol] + NADPH [cytosol]
   Genes: g.207318.CDS.620 and g.207318.CDS.29

Genes: g.207318.CDS.487, g.207318.CDS.316, g.207318.CDS.1336, g.207318.CDS.1125, g.207318.CDS.1306, g.207318.CDS.1184, g.207318.CDS.620, g.207318.CDS.29